Linoleic acid metabolism in Homo sapiens
Subsystem of Generic genome-scale metabolic model of Homo sapiens (vttresearch/Comp2GPR), a genome-scale metabolic model of Homo sapiens. It holds 4 reactions and 25 genes.
The model file names no subsystems; reactions are grouped by the subsystem or pathway that their identifiers have in BiGG, VMH, KEGG or MetaCyc, so a group may be only a fragment of its pathway.

- linoleate + O2 -> 9(S)-HPODE in the cytosol. linoleate:oxygen 9-oxidoreductase, no gene assigned. Rhea 30291; KEGG R07057; MetaNetX MNXR110767.
- linoleate + O2 -> 11-HpODE in the cytosol. linoleate:oxygen 11S-oxidoreductase (EC 1.13.11.45), no gene assigned. PMID 11686005. Rhea 18993; KEGG R05718; MetaNetX MNXR103889.
- H+ + linoleate + NADPH + O2 -> 12(13)-EpOME + H2O + NADP+ in the cytosol. unspecific monooxygenase (linoleate) (EC 1.14.14.1), encoded by (CYP1A1 and CYP2C9 and CYP2C8 and POR) or CYP3A43 or CYP2D6 or CYP3A5 or CYP2E1 or CYP2J2 or CYP1B1 or CYP1A2 or CYP4B1 or CYP2U1 or CYP3A4 or CYP2C19 or CYP2S1 or CYP4F11 or CYP4Z1 or CYP4F12 or CYP4F8 or CYP2B6 or CYP2F1 or CYP2A13 or CYP2A7 or CYP2A6. KEGG R07056; MetaNetX MNXR110766.
- H+ + linoleate + NADPH + O2 -> 12(13)-EpOME + H2O + NADP+ in the endoplasmic reticulum. unspecific monooxygenase (linoleate) (EC 1.14.14.1), encoded by (CYP1A1 and CYP2C9 and CYP2C8 and POR) or CYP3A43 or CYP2D6 or CYP3A5 or CYP2E1 or CYP2J2 or CYP1B1 or CYP1A2 or CYP4B1 or CYP2U1 or CYP3A4 or CYP2C19 or CYP2S1 or CYP4F11 or CYP4Z1 or CYP4F12 or CYP4F8 or CYP2B6 or CYP2F1 or CYP2A13 or CYP2A7 or CYP2A6. KEGG R07056; MetaNetX MNXR110766.